One subsystem of S74_minglc_871_04-11-2021 (andreas-wagner-uzh/community-assembly-2022), a genome-scale metabolic model of an organism or community that the file does not name: 7 reactions.
The model file names no subsystems; reactions are grouped by the subsystem or pathway that their identifiers have in BiGG, VMH, KEGG or MetaCyc, so a group may be only a fragment of its pathway.

reaction | equation | compartment | EC | gene rule | PMID
L-Rhamnonate hydro-lyase | L-Rhamnonate <-> H2O + 2-Dehydro-3-deoxy-L-rhamnonate | cytosol | - | - | -
GDPmannose sugarphosphohydrolase | H2O + GDP-mannose -> GMP + man1p | cytosol | - | - | -
D-Mannose 6-phosphate 1,6-phosphomutase | man6p <-> man1p | cytosol | - | - | -
D-Mannitol:NAD+ 2-oxidoreductase | N-Acetyl-D-glucosamine <-> acmana | cytosol | - | - | -
D-Glucitol:NAD+ 2-oxidoreductase | NAD + sbt-D <-> NADH + H+ + fru | cytosol | - | - | -
D-sorbitol-6-phosphate:NAD 2-oxidoreductase | NAD + sbt6p <-> NADH + H+ + 6-O-phosphonato-beta-D-fructofuranose | cytosol | - | - | -
6-phosphofructokinase (pyrophosphate) | PPi + 6-O-phosphonato-beta-D-fructofuranose <-> Phosphate + 1,6-di-O-phosphonato-beta-D-fructofuranose | cytosol | - | - | -

Subsystem: Fructose and mannose metabolism